Genome-scale metabolic model for hepatocytes, iHepatocytes2322 (SysBioChalmers/EnzymeConstrained_humanModels): Pyruvate metabolism
Organism: an organism or community that the file does not name
33 reactions and 42 genes.

reaction | equation | compartment | EC | gene rule | PMID
HMR_1568 | acetaldehyde + H2O + NAD+ => acetate + H+ + NADH | cytosol | 1.2.1.4, 1.2.1.5 | ALDH3B1 or ALDH3A1 or ALDH3B2 or ALDH1A3 | -
HMR_4087 | malate + NAD+ => CO2 + H+ + NADH + pyruvate | mitochondrion | 1.1.1.38, 1.1.1.39 | ME2 or ME3 | -
HMR_4143 | ATP + H+ + HCO3- + pyruvate => ADP + OAA + Pi | mitochondrion | 6.4.1.1 | PC | -
HMR_4103 | GTP + OAA => CO2 + GDP + PEP | mitochondrion | 4.1.1.32 | PCK2 | -
HMR_4280 | H+ + NADH + pyruvate <=> L-lactate + NAD+ | mitochondrion | 1.1.1.27 | LDHA | -
HMR_4089 | malate + NADP+ => CO2 + H+ + NADPH + pyruvate | cytosol | 1.1.1.38, 1.1.1.40 | RWDD2A or ME1 | -
HMR_8512 | D-lactate + NAD+ <=> H+ + NADH + pyruvate | cytosol | 1.1.2.4 | LDHD | -
HMR_4091 | malate + NADP+ => CO2 + H+ + NADPH + pyruvate | mitochondrion | 1.1.1.38, 1.1.1.40 | ME2 or ME3 | -
HMR_4093 | acetyl-CoA + H2O => acetate + CoA | cytosol | 3.1.2.1 | ACOT12 | -
HMR_4095 | acetyl-CoA + H2O => acetate + CoA | mitochondrion | 3.1.2.1 | ACOT12 | -
HMR_4101 | GTP + OAA => CO2 + GDP + PEP | cytosol | 4.1.1.32 | PCK1 | -
HMR_4193 | CDP + PEP => CTP + pyruvate | cytosol | 2.7.1.40 | PKM or PKLR | -
HMR_8498 | acetone + H+ + NADPH + O2 => H2O + hydroxyacetone + NADP+ | cytosol | - | CYP2E1 | -
HMR_8499 | H+ + hydroxyacetone + NADPH + O2 => 2 H2O + methylglyoxal + NADP+ | cytosol | - | CYP2E1 | -
HMR_3853 | GSH + methylglyoxal => (R)-S-lactoylglutathione | cytosol | 4.4.1.5 | GLO1 or GLOD4 | -
HMR_3857 | (R)-S-lactoylglutathione + H2O => D-lactate + GSH | cytosol | 3.1.2.6 | HAGH or HAGHL | -
(R)-Lactate:Ferricytochrome-C 2-Oxidoreductase | D-lactate [cytosol] + 2 ferricytochrome C [mitochondrion] => 2 ferrocytochrome C [mitochondrion] + 2 H+ [cytosol] + pyruvate [cytosol] | several | 1.1.2.4 | LDHD or CYB5D1 | -
HMR_8502 | (R)-S-lactoylglutathione + H+ + NADH <=> D-lactaldehyde + GSH + NAD+ | cytosol | 1.1.1.1 | ADHFE1 or ADH6 or ADH1A or ADH7 or ADH1B or ADH5 or ADH4 or ADH1C | -
HMR_8504 | D-lactaldehyde + H2O + NAD+ => D-lactate + H+ + NADH | cytosol | 1.2.1.3 | ALDH3A2 or ALDH2 or ALDH1B1 or ALDH9A1 or ALDH7A1 | -
HMR_8509 | D-lactaldehyde + H+ + NADPH => NADP+ + propane-1,2-diol | cytosol | 1.1.1.21, 1.1.1.2 | AKR7A2 or AKR1B1 or AKR1A1 | -
HMR_8507 | NAD+ + propane-1,2-diol => D-lactaldehyde + H+ + NADH | cytosol | - | ADHFE1 or ADH6 or ZADH2 or ADH1A or ADH7 or ADH1B or ADH5 or ADH4 or ADH1C | -
HMR_8508 | NAD+ + propane-1,2-diol => H+ + lactaldehyde + NADH | cytosol | - | ADHFE1 or ADH6 or ZADH2 or ADH1A or ADH7 or ADH1B or ADH5 or ADH4 or ADH1C | -
Propane-1, 2-Diol:NAD+ 1-Oxidoreductase | H+ + lactaldehyde + NADPH => NADP+ + propane-1,2-diol | cytosol | 1.1.1.21 | AKR1B1 or AKR1B10 | -
HMR_8503 | H2O + lactaldehyde + NAD+ => H+ + L-lactate + NADH | cytosol | 1.2.1.4, 1.2.1.5 | ALDH3B1 or ALDH3A2 or ALDH3A1 or ALDH3B2 or ALDH9A1 or ALDH7A1 or ALDH1A3 | -
HMR_8514 | 2 ferricytochrome C [mitochondrion] + L-lactate [cytosol] => 2 ferrocytochrome C [mitochondrion] + 2 H+ [cytosol] + pyruvate [cytosol] | several | 1.1.2.4 | LDHD or CYB5D1 | -
HMR_3854 | H+ + methylglyoxal + NADH => lactaldehyde + NAD+ | cytosol | 1.1.1.21 | AKR1B1 or AKR1B10 | -
HMR_8497 | H+ + methylglyoxal + NADPH => hydroxyacetone + NADP+ | cytosol | 1.1.1.21, 1.1.1.2 | AKR7A2 or AKR1B1 or AKR1A1 | -
HMR_8500 | H+ + hydroxyacetone + NADPH => NADP+ + propane-1,2-diol | cytosol | 1.1.1.21, 1.1.1.2 | AKR7A2 or AKR1B1 or AKR1A1 | -
HMR_8501 | H+ + methylglyoxal + NADPH => D-lactaldehyde + NADP+ | cytosol | 1.1.1.79, 1.1.1.81 | GRHPR | -
HMR_8506 | H2O + lactaldehyde + NAD+ => H+ + L-lactate + NADH | mitochondrion | 1.2.1.3 | ALDH3A2 or ALDH2 or ALDH1B1 or ALDH9A1 or ALDH7A1 | -
HMR_8511 | (R)-S-lactoylglutathione + H2O => D-lactate + GSH | mitochondrion | 3.1.2.6 | HAGH or HAGHL | -
HMR_8516 | DHAP => methylglyoxal + Pi | cytosol | - | AUH | -
HMR_8517 | GAP => methylglyoxal + Pi | cytosol | 4.2.3.3 | - | -